Pyruvate metabolism in an organism or community that the file does not name
Subsystem of S91_minglc_871_04-11-2021 (andreas-wagner-uzh/community-assembly-2022), a genome-scale metabolic model of an organism or community that the file does not name. It holds 8 reactions.
The model file names no subsystems; reactions are grouped by the subsystem or pathway that their identifiers have in BiGG, VMH, KEGG or MetaCyc, so a group may be only a fragment of its pathway.

1. (R)-Lactaldehyde:NAD+ 2-oxidoreductase (R01735)
   H2O + NAD + lald-D ⇌ NADH + H+ + lac-D  (cytosol)

2. Acetyl-CoA hydrolase (R00227)
   H2O + Acetyl-CoA → CoA + Acetate  (cytosol)

3. 2-Hydroxyethylenedicarboxylate hydro-lyase (R04177)
   enol-Oxaloacetate ⇌ H2O + 2-Butynedioic acid  (cytosol)

4. (S)-Lactaldehyde:NADP+ oxidoreductase (R02260)
   NADP + lald-L ⇌ NADPH + H+ + mthgxl  (cytosol)

5. Pyruvaldehyde:NAD+ oxidoreductase (R00203)
   H2O + NAD + mthgxl → NADH + Pyruvate + H+  (cytosol)

6. (S)-Lactate:oxaloacetate oxidoreductase (R01447)
   Oxaloacetate + lac-L ⇌ Pyruvate + L-Malate  (cytosol)

7. (S)-Malate:(acceptor) oxidoreductase (R01257)
   FAD + L-Malate ⇌ Oxaloacetate + fadh2  (cytosol)

8. (S)-Lactate:oxygen 2-oxidoreductase(decarboxylating) (R00319)
   O2 + lac-L → H2O + CO2 + Acetate  (cytosol)